One subsystem of KBase model GCF_000010785.1, a genome-scale metabolic model of Hydrogenobacter thermophilus TK-6: 7 reactions and 4 genes.
The model file names no subsystems; reactions are grouped by the subsystem or pathway that their identifiers have in BiGG, VMH, KEGG or MetaCyc, so a group may be only a fragment of its pathway.

- LL-2,6-Diaminopimelate <=> meso-2,6-Diaminopimelate in the cytosol. LL-2,6-Diaminoheptanedioate 2-epimerase (EC 5.1.1.7), encoded by HTH_RS08920.
- ATP + meso-2,6-Diaminopimelate + UDP-N-acetylmuramoyl-L-alanyl-D-glutamate => ADP + Phosphate + H+ + UDP-N-acetylmuramoyl-L-alanyl-D-gamma-glutamyl-meso-2-6-diaminopimelate in the cytosol. UDP-N-acetylmuramoyl-L-alanyl-D-glutamate:(L)-meso-2,6-diaminoheptanedioate gamma-ligase (ADP-forming) (EC 6.3.2.13), encoded by HTH_RS06045.
- ATP + Ala-Ala + UDP-N-acetylmuramoyl-L-alanyl-D-gamma-glutamyl-meso-2-6-diaminopimelate => ADP + Phosphate + H+ + UDP-N-acetylmuramoyl-L-alanyl-D-glutamyl-6-carboxy-L-lysyl-D-alanyl- D-alanine in the cytosol. UDP-N-acetylmuramoyl-L-alanyl-D-glutamyl-meso-2,6-diaminoheptanedioate:D-alanyl-D-alanine ligase(ADP-forming) (EC 6.3.2.10, 6.3.2.15), no gene assigned.
- H+ + meso-2,6-Diaminopimelate => CO2 + L-Lysine in the cytosol. meso-2,6-diaminoheptanedioate carboxy-lyase (L-lysine-forming) (EC 4.1.1.20), encoded by HTH_RS00415.
- L-2-Amino-6-oxopimelate => H2O + H+ + tetrahydrodipicolinate in the cytosol. rxn03012 (EC 3.5.99.-), no gene assigned.
- H2O + Acetyl-CoA + 2-Oxoglutarate => CoA + H+ + Homocitrate in the cytosol. acetyl-CoA:2-oxoglutarate C-acetyltransferase (thioester-hydrolysing, carboxymethyl forming) (EC 2.3.3.14, 4.1.3.21), encoded by HTH_RS05680.
- NADPH + H+ + Dihydrodipicolinate => NADP + tetrahydrodipicolinate in the cytosol. 2,3,4,5-Tetrahydrodipicolinate:NADP+ oxidoreductase (EC 1.3.1.26), no gene assigned.

Genes: HTH_RS08920, HTH_RS06045, HTH_RS00415, HTH_RS05680

Subsystem: Lysine biosynthesis